bin34.mdl (vicru93/Community-scale-metabolic-modelling-in-AD): Nitrogen metabolism
Organism: an organism or community that the file does not name
4 reactions.
The model file names no subsystems; reactions are grouped by the subsystem or pathway that their identifiers have in BiGG, VMH, KEGG or MetaCyc, so a group may be only a fragment of its pathway.

- 2 H+ + Carbamate => CO2 + NH3 in the cytosol. carbamate hydro-lyase (EC 4.2.1.104, 3.5.1.110), no gene assigned.
- Nitrite + 3 NADH + 5 H+ => 2 H2O + 3 NAD + NH3 in the cytosol. ammonium-hydroxide:NADP+ oxidoreductase (EC 1.6.6.-, 1.7.1.4, 1.7.1.15), no gene assigned.
- H2O + CO2 => H+ + H2CO3 in the cytosol. carbonate hydro-lyase (carbon-dioxide-forming) (EC 4.2.1.1), no gene assigned.
- 2 H+ + Nitrite + 3 Ubiquinol-8 => 2 H2O + NH3 + 3 Ubiquinone-8 in the cytosol. nitrite Reductase (Ubiquinole-8, periplasm), no gene assigned.